Cardiolipin Biosynthesis CL(18:4(6Z,9Z,12Z,15Z)/20:4(5Z,8Z,11Z,14Z)/22:5(4Z,7Z,10Z,13Z,16Z)/18:0) (SMP0335693)

Organism: Mus musculus
Category: Metabolite Pathway / Metabolic

Summary
Cardiolipin (CL) is an important component of the inner mitochondrial membrane where it constitutes about 20% of the total lipid composition. It is essential for the optimal function of numerous enzymes that are involved in mitochondrial energy metabolism (Wikipedia). Cardiolipin biosynthesis occurs mainly in the mitochondria, but there also exists an alternative synthesis route for CDP-diacylglycerol that takes place in the endoplasmic reticulum. This second route may supplement this pathway. All membrane-localized enzymes are coloured dark green in the image. First, dihydroxyacetone phosphate (or glycerone phosphate) from glycolysis is used by the cytosolic enzyme glycerol-3-phosphate dehydrogenase [NAD(+)] to synthesize sn-glycerol 3-phosphate. Second, the mitochondrial outer membrane enzyme glycerol-3-phosphate acyltransferase esterifies an acyl-group to the sn-1 position of sn-glycerol 3-phosphate to form 1-acyl-sn-glycerol 3-phosphate (lysophosphatidic acid or LPA). Third, the enzyme 1-acyl-sn-glycerol-3-phosphate acyltransferase converts LPA into phosphatidic acid (PA or 1,2-diacyl-sn-glycerol 3-phosphate) by esterifying an acyl-group to the sn-2 position of the glycerol backbone. PA is then transferred to the inner mitochondrial membrane to continue cardiolipin synthesis. Fourth, magnesium-dependent phosphatidate cytidylyltransferase catalyzes the conversion of PA into CDP-diacylglycerol. Fifth, CDP-diacylglycerol--glycerol-3-phosphate 3-phosphatidyltransferase synthesizes phosphatidylglycerophosphate (PGP). Sixth, phosphatidylglycerophosphatase and protein-tyrosine phosphatase dephosphorylates PGP to form phosphatidylglycerol (PG). Last, cardiolipin synthase catalyzes the synthesis of cardiolipin by transferring a phosphatidyl group from a second CDP-diacylglycerol to PG. It requires a divalent metal cation cofactor.

Reactions among these elements
1. Dihydroxyacetone phosphate + NADH => Glycerol 3-phosphate + NAD; enzyme: Glycerol-3-phosphate dehydrogenase [NAD(+)], cytoplasmic (Gpd1)
2. Stearidonoyl-CoA + Glycerol 3-phosphate => Coenzyme A + LysoPA(18:4(6Z,9Z,12Z,15Z)/0:0); enzyme: Glycerol-3-phosphate acyltransferase (Gpam)
3. LysoPA(18:4(6Z,9Z,12Z,15Z)/0:0) + Arachidonyl-CoA => Coenzyme A + PA(18:4(6Z,9Z,12Z,15Z)/20:4(5Z,8Z,11Z,14Z)); enzyme: 1-Acyl-sn-glycerol-3-phosphate acyltransferase epsilon

Proteins
Glycerol-3-phosphate dehydrogenase [NAD(+)], cytoplasmic (Gpd1, P13707); Glycerol-3-phosphate dehydrogenase [NAD(+)], cytoplasmic (Gpd1, Q5DTS5); 1-Acyl-sn-glycerol-3-phosphate acyltransferase epsilon (Agpat5, Q9D1E8); 1-acyl-sn-glycerol-3-phosphate acyltransferase epsilon (Agpat5, Q8CGN6); Phosphatidate cytidylyltransferase 2 (Cds2, Q99L43); Phosphatidate cytidylyltransferase 2 (Cds2, Q6NSU1); CDP-diacylglycerol--glycerol-3-phosphate 3-phosphatidyltransferase, mitochondrial (Pgs1, Q8BHF7); CDP-diacylglycerol--glycerol-3-phosphate 3-phosphatidyltransferase, mitochondrial (Pgs1, Q8R4R7); Phosphatidylglycerophosphatase and protein-tyrosine phosphatase 1 (Ptpmt1, Q66GT5); Phosphatidylglycerophosphatase and protein-tyrosine phosphatase 1 (Ptpmt1, Q9D622); Glycerol-3-phosphate acyltransferase; Cardiolipin synthase

Genes in the diagram
Gpam, Crls1

Metabolites
Arachidonyl-CoA; CDP-DG(22:5(4Z,7Z,10Z,13Z,16Z)/18:0); Coenzyme A; Cytidine monophosphate; Cytidine triphosphate; Dihydroxyacetone phosphate; Glycerol 3-phosphate; Hydrogen Ion; LysoPA(18:4(6Z,9Z,12Z,15Z)/0:0); NAD; NADH; PA(18:4(6Z,9Z,12Z,15Z)/20:4(5Z,8Z,11Z,14Z)); PG(16:0/16:0); Phosphate; Pyrophosphate; Stearidonoyl-CoA; Water

References
PMID 3027100, PMID 3755721, PMID 3015943, PMID 1721057, PMID 16682971, PMID 16141072